The Consensus Genome-Scale Metabolic Model of Yeast (hongzhonglu/digital_cell_course): Nitrogen metabolism
Organism: Saccharomyces cerevisiae S288C
4 reactions and 1 gene.

1. bicarbonate formation (r_1664)
   carbon dioxide + H2O ⇌ bicarbonate + H+  (mitochondrion)
   KEGG R00132; MetaNetX MNXR100482

2. bicarbonate formation (r_1665)
   carbon dioxide + H2O ⇌ bicarbonate + H+  (nucleus)
   KEGG R00132; MetaNetX MNXR100482

3. bicarbonate formation (r_1667)
   carbon dioxide + H2O ⇌ bicarbonate + H+  (cytoplasm)
   Genes: NCE103 [YNL036W]
   KEGG R00132; MetaNetX MNXR100482

4. bicarbonate formation (r_1668)
   carbon dioxide + H2O ⇌ bicarbonate + H+  (extracellular)
   KEGG R00132; MetaNetX MNXR100482